# Biosynthesis of secondary metabolites - Sulfuriferula nivalis (part 2 of 2)
KEGG pathway sniv01110
Organism: Sulfuriferula nivalis (Prokaryotes > Bacteria > Betaproteobacteria > Sulfuriferula)
Genes are placed on KEGG's reference pathway by orthology. The organism may not use every step.
Only part of this genome's gene assignments is listed here.

Further reactions
- D-Mannose 6-phosphate <=> D-Mannose 1-phosphate (R01818, EC 5.4.2.8). Catalysed by phosphomannomutase / phosphoglucomutase: pgm (SFSGTM_06530).
- Uroporphyrinogen III <=> Precorrin 2. 2 S-Adenosyl-L-methionine + Uroporphyrinogen III <=> 2 S-Adenosyl-L-homocysteine + Precorrin 2 (R03194, EC 2.1.1.107). Catalysed by uroporphyrin-III C-methyltransferase: cobA (SFSGTM_02970).
- Anthraniloyl-CoA <=> 2-Methylquinolin-4-ol. Anthraniloyl-CoA + 2 Malonyl-CoA <=> 2-Methylquinolin-4-ol + 3 CO2 + 3 CoA (R12049, EC 2.3.1.-). Catalysed by acyl carrier protein: acpP (SFSGTM_18270), acpC (SFSGTM_31230).
- Indoleglycerol phosphate <=> Indole. Indoleglycerol phosphate <=> Indole + D-Glyceraldehyde 3-phosphate (R02340, EC 4.2.1.20). Catalysed by tryptophan synthase alpha chain: trpA; tryptophan synthase beta chain: trpB.
- L-Methionine <=> S-Adenosyl-L-methionine. Orthophosphate + Diphosphate + S-Adenosyl-L-methionine <=> ATP + L-Methionine + H2O (R00177, EC 2.5.1.6). Catalysed by S-adenosylmethionine synthetase: metK (SFSGTM_00330).
- Acetyl-CoA + Oxaloacetate <=> Citrate. Citrate + CoA <=> Acetyl-CoA + H2O + Oxaloacetate (R00351, EC 2.3.3.1). Catalysed by citrate synthase: SFSGTM_09500.
- Citrate <=> cis-Aconitate. Citrate <=> cis-Aconitate + H2O (R01325, EC 4.2.1.3). Catalysed by aconitate hydratase A / 2-methylisocitrate dehydratase: acnA (SFSGTM_20930).
- cis-Aconitate <=> Isocitrate. Isocitrate <=> cis-Aconitate + H2O (R01900, EC 4.2.1.3). Catalysed by aconitate hydratase A / 2-methylisocitrate dehydratase: acnA.
- L-Serine <=> O-Acetyl-L-serine. L-Serine + Acetyl-CoA <=> O-Acetyl-L-serine + CoA (R00586, EC 2.3.1.30). Catalysed by serine O-acetyltransferase: cysE-1 (SFSGTM_04460), cysE (SFSGTM_13320).
- Chorismate <=> Prephenate (R01715, EC 5.4.99.5). Catalysed by chorismate mutase / prephenate dehydratase: pheA (SFSGTM_13820).
- Prephenate <=> Phenylpyruvate. Prephenate <=> Phenylpyruvate + H2O + CO2 (R01373, EC 4.2.1.51). Catalysed by chorismate mutase / prephenate dehydratase: pheA.
- Phenylpyruvate <=> L-Phenylalanine. L-Phenylalanine + 2-Oxoglutarate <=> Phenylpyruvate + L-Glutamate (R00694, EC 2.6.1.1, 2.6.1.9). Catalysed by aspartate aminotransferase: aspC (SFSGTM_11940); histidinol-phosphate aminotransferase: hisC, hisC2.
- L-Arogenate <=> L-Phenylalanine. L-Arogenate <=> L-Phenylalanine + H2O + CO2 (R00691, EC 4.2.1.51). Catalysed by chorismate mutase / prephenate dehydratase: pheA.
- L-Glutamate + L-Cysteine => gamma-L-Glutamyl-L-cysteine. ATP + L-Glutamate + L-Cysteine <=> ADP + Orthophosphate + gamma-L-Glutamyl-L-cysteine (R00894, EC 6.3.2.2). Catalysed by glutamate---cysteine ligase: gshA (SFSGTM_12220).
- trans,trans-Farnesyl diphosphate <=> di-trans,poly-cis-Undecaprenyl diphosphate. trans,trans-Farnesyl diphosphate + 8 Isopentenyl diphosphate <=> di-trans,poly-cis-Undecaprenyl diphosphate + 8 Diphosphate (R06447, EC 2.5.1.31). Catalysed by undecaprenyl diphosphate synthase: uppS (SFSGTM_20640).
- trans,trans-Farnesyl diphosphate <=> all-trans-Octaprenyl diphosphate. trans,trans-Farnesyl diphosphate + 5 Isopentenyl diphosphate <=> all-trans-Octaprenyl diphosphate + 5 Diphosphate (R09248, EC 2.5.1.90). Catalysed by octaprenyl-diphosphate synthase: ispB (SFSGTM_22410).
- Acyl-carrier protein + Malonyl-CoA <=> Malonyl-[acyl-carrier protein]. Malonyl-CoA + Acyl-carrier protein <=> CoA + Malonyl-[acyl-carrier protein] (R01626, EC 2.3.1.39). Catalysed by [acyl-carrier-protein] S-malonyltransferase: fabD (SFSGTM_18290).
- Acetyl-CoA <=> Malonyl-CoA. ATP + Acetyl-CoA + HCO3- <=> ADP + Orthophosphate + Malonyl-CoA (R00742, EC 6.4.1.2). Catalysed by acetyl-CoA carboxylase, biotin carboxylase subunit: accC (SFSGTM_31880); acetyl-CoA carboxylase carboxyl transferase subunit alpha: accA (SFSGTM_01530); acetyl-CoA carboxylase carboxyl transferase subunit beta: accD (SFSGTM_24960); acetyl-CoA carboxylase biotin carboxyl carrier protein: fabE (SFSGTM_31870).
- Acetate <=> Acetyl-CoA. ATP + Acetate + CoA <=> AMP + Diphosphate + Acetyl-CoA (R00235, EC 6.2.1.1). Catalysed by acetyl-CoA synthetase: acsA (SFSGTM_13750).
- Malonyl-CoA <=> Dodecanoyl-[acyl-carrier protein]. Malonyl-CoA + Acetyl-CoA <=> Dodecanoyl-[acyl-carrier protein] (R11671). Catalysed by 3-oxoacyl-[acyl-carrier protein] reductase: fabG_1 (SFSGTM_12480), SFSGTM_14060, fabG_2 (SFSGTM_18280), fabG_3 (SFSGTM_31050); enoyl-[acyl-carrier protein] reductase I: SFSGTM_17470; [acyl-carrier-protein] S-malonyltransferase: fabD.
- L-Aspartate <=> Oxaloacetate. L-Aspartate + 2-Oxoglutarate <=> Oxaloacetate + L-Glutamate (R00355, EC 2.6.1.1). Catalysed by aspartate aminotransferase: aspC.
- Pyruvate <=> Phosphoenolpyruvate. ATP + Pyruvate + H2O <=> AMP + Phosphoenolpyruvate + Orthophosphate (R00199, EC 2.7.9.2). Catalysed by pyruvate, water dikinase: ppsA (SFSGTM_17140).
- Pyruvate <=> Acetyl-CoA. Pyruvate + CoA + NAD+ <=> Acetyl-CoA + CO2 + NADH + H+ (R00209, EC 1.2.1.104). Catalysed by pyruvate dehydrogenase E1 component subunit alpha: pdhA (SFSGTM_09880).
- 4-Coumarate <=> 4-Hydroxystyrene. 4-Coumarate <=> 4-Hydroxystyrene + CO2 (R02952, EC 4.1.1.102). Catalysed by flavin prenyltransferase: ubiX.
- Sinapyl alcohol <=> Syringyl lignin (R03919, EC 1.11.1.21). Catalysed by catalase-peroxidase: katG (SFSGTM_11080).
- Dopamine <=> 3,4-Dihydroxyphenylacetaldehyde. Dopamine + H2O + Oxygen <=> 3,4-Dihydroxyphenylacetaldehyde + Ammonia + Hydrogen peroxide (R04300, EC 1.4.3.4). Catalysed by monoamine oxidase: SFSGTM_03820.
- L-Tyrosine <=> 3-(4-Hydroxyphenyl)pyruvate. L-Tyrosine + 2-Oxoglutarate <=> 3-(4-Hydroxyphenyl)pyruvate + L-Glutamate (R00734, EC 2.6.1.1, 2.6.1.9). Catalysed by aspartate aminotransferase: aspC; histidinol-phosphate aminotransferase: hisC, hisC2.
- Coniferyl alcohol <=> Guaiacyl lignin (R02596, EC 1.11.1.21). Catalysed by catalase-peroxidase: katG.
- 4-Coumaryl alcohol <=> p-Hydroxyphenyl lignin (R04007, EC 1.11.1.21). Catalysed by catalase-peroxidase: katG.
- Dimethylallyl diphosphate <=> tRNA containing 6-isopentenyladenosine. Dimethylallyl diphosphate + tRNA adenine <=> Diphosphate + tRNA containing 6-isopentenyladenosine (R01122, EC 2.5.1.75). Catalysed by tRNA dimethylallyltransferase: miaA (SFSGTM_21960).
- Dimethylallyl diphosphate <=> 1-Hydroxy-2-methyl-2-butenyl 4-diphosphate. Dimethylallyl diphosphate + 2 Oxidized ferredoxin + H2O <=> 1-Hydroxy-2-methyl-2-butenyl 4-diphosphate + 2 Reduced ferredoxin + 2 H+ (R08210, EC 1.17.7.4). Catalysed by 4-hydroxy-3-methylbut-2-en-1-yl diphosphate reductase: lytB.
- L-Valine <=> 3-Methyl-2-oxobutanoic acid. L-Valine + Pyruvate <=> 3-Methyl-2-oxobutanoic acid + L-Alanine (R01215, EC 2.6.1.66). Catalysed by alanine-synthesizing transaminase: SFSGTM_23880.
- 2-Oxoglutarate <=> Succinyl-CoA. 2-Oxoglutarate + CoA + NAD+ <=> Succinyl-CoA + CO2 + NADH + H+ (R08549, EC 1.2.1.105). Catalysed by 2-oxoglutarate dehydrogenase E1 component: odhA (SFSGTM_09510).
- L-Glutamate <=> 2-Oxoglutarate. 2 L-Glutamate + NADP+ <=> L-Glutamine + 2-Oxoglutarate + NADPH + H+ (R00114, EC 1.4.1.13). Catalysed by glutamate synthase (NADPH) large chain: gltB (SFSGTM_31020); glutamate synthase (NADPH) small chain: gltD (SFSGTM_31030).
- L-Glutamate <=> L-Glutamyl 5-phosphate. ATP + L-Glutamate <=> ADP + L-Glutamyl 5-phosphate (R00239, EC 2.7.2.11). Catalysed by glutamate 5-kinase: proB (SFSGTM_22450).
- L-Glutamate <=> N-Acetyl-L-glutamate. Acetyl-CoA + L-Glutamate <=> CoA + N-Acetyl-L-glutamate (R00259, EC 2.3.1.1). Catalysed by glutamate N-acetyltransferase / amino-acid N-acetyltransferase: argJ (SFSGTM_02640); amino-acid N-acetyltransferase: argA (SFSGTM_31330).
- N-Acetyl-L-glutamate <=> N-Acetyl-L-glutamate 5-phosphate. ATP + N-Acetyl-L-glutamate <=> ADP + N-Acetyl-L-glutamate 5-phosphate (R02649, EC 2.7.2.8). Catalysed by acetylglutamate kinase: argB (SFSGTM_31240).
- Uroporphyrinogen I <=> Coproporphyrinogen I. Uroporphyrinogen I <=> Coproporphyrinogen I + 4 CO2 (R04972, EC 4.1.1.37). Catalysed by uroporphyrinogen decarboxylase: hemE.
- 3-Phospho-D-glycerate <=> 3-Phospho-D-glyceroyl phosphate. ATP + 3-Phospho-D-glycerate <=> ADP + 3-Phospho-D-glyceroyl phosphate (R01512, EC 2.7.2.3). Catalysed by phosphoglycerate kinase: pgk (SFSGTM_31390).
- L-Serine <=> Pyruvate. L-Serine <=> Pyruvate + Ammonia (R00220, EC 4.3.1.19). Catalysed by threonine dehydratase: ilvA (SFSGTM_27470).
- L-Serine <=> O-Phospho-L-serine. O-Phospho-L-serine + H2O <=> L-Serine + Orthophosphate (R00582, EC 3.1.3.3). Catalysed by phosphoserine phosphatase: SFSGTM_12440.
- O-Phospho-L-serine <=> 3-Phosphonooxypyruvate. O-Phospho-L-serine + 2-Oxoglutarate <=> 3-Phosphonooxypyruvate + L-Glutamate (R04173, EC 2.6.1.52). Catalysed by phosphoserine aminotransferase: serC (SFSGTM_13810).
- L-Cystathionine <=> L-Homocysteine. L-Cystathionine + H2O <=> L-Homocysteine + Ammonia + Pyruvate (R01286, EC 4.4.1.13). Catalysed by cysteine-S-conjugate beta-lyase: PatB (SFSGTM_22820).
- L-Homocysteine <=> L-Methionine. 5-Methyltetrahydrofolate + L-Homocysteine <=> Tetrahydrofolate + L-Methionine (R00946, EC 2.1.1.13). Catalysed by 5-methyltetrahydrofolate--homocysteine methyltransferase: metH (SFSGTM_04610).
- 2-(2'-Methylthio)ethylmalic acid <=> 3-(2'-Methylthio)ethylmalic acid (R08620, EC 4.2.1.170). Catalysed by 3-isopropylmalate/(R)-2-methylmalate dehydratase large subunit: leuC.
- 2-Oxo-5-methylthiopentanoic acid <=> Homomethionine. 2-Oxo-5-methylthiopentanoic acid + L-Amino acid <=> Homomethionine + 2-Oxo acid (R08622, EC 2.6.1.-). Catalysed by branched-chain amino acid aminotransferase: ilvE.
- L-Homocysteine <=> L-Methionine. 5-Methyltetrahydropteroyltri-L-glutamate + L-Homocysteine <=> Tetrahydropteroyltri-L-glutamate + L-Methionine (R04405, EC 2.1.1.14). Catalysed by 5-methyltetrahydropteroyltriglutamate--homocysteine methyltransferase: metE (SFSGTM_09030).
- 2-Phospho-D-glycerate <=> Phosphoenolpyruvate. 2-Phospho-D-glycerate <=> Phosphoenolpyruvate + H2O (R00658, EC 4.2.1.11). Catalysed by enolase 1/2/3: eno (SFSGTM_22690).
- 2-Phospho-D-glycerate <=> 3-Phospho-D-glycerate (R01518, EC 5.4.2.12). Catalysed by 2,3-bisphosphoglycerate-independent phosphoglycerate mutase: gpmI (SFSGTM_24460).
- Ammonia <=> L-Glutamine. L-Glutamine + H2O <=> L-Glutamate + Ammonia (R00256, EC 6.3.5.5). Catalysed by carbamoyl-phosphate synthase large subunit: carB; carbamoyl-phosphate synthase small subunit: carA.
- L-Proline <=> (S)-1-Pyrroline-5-carboxylate. L-Proline + NAD+ <=> (S)-1-Pyrroline-5-carboxylate + NADH + H+ (R01248, EC 1.5.1.2). Catalysed by pyrroline-5-carboxylate reductase: proC (SFSGTM_25870).
- L-Proline <=> (S)-1-Pyrroline-5-carboxylate. L-Proline + NADP+ <=> (S)-1-Pyrroline-5-carboxylate + NADPH + H+ (R01251, EC 1.5.1.2). Catalysed by pyrroline-5-carboxylate reductase: proC.
- CDP-diacylglycerol <=> Phosphatidylserine. CDP-diacylglycerol + L-Serine <=> CMP + Phosphatidylserine (R01800, EC 2.7.8.8). Catalysed by CDP-diacylglycerol---serine O-phosphatidyltransferase: pssA (SFSGTM_24600).
- Phosphatidylserine <=> Phosphatidylethanolamine. Phosphatidylserine <=> Phosphatidylethanolamine + CO2 (R02055, EC 4.1.1.65). Catalysed by phosphatidylserine decarboxylase: psd (SFSGTM_18760).
- Phosphatidylethanolamine <=> Phosphatidate. Phosphatidylethanolamine + H2O <=> Ethanolamine + Phosphatidate (R02051, EC 3.1.4.4). Catalysed by phospholipase D1/2: SFSGTM_07270.
- Phosphatidate <=> CDP-diacylglycerol. CTP + Phosphatidate <=> Diphosphate + CDP-diacylglycerol (R01799, EC 2.7.7.41). Catalysed by phosphatidate cytidylyltransferase: cdsA (SFSGTM_20630).
- Phosphatidylcholine <=> Phosphatidate. Phosphatidylcholine + H2O <=> Phosphatidate + Choline (R01310, EC 3.1.4.4). Catalysed by phospholipase D1/2: SFSGTM_07270.
- 1,2-Diacyl-sn-glycerol <=> Phosphatidate. ATP + 1,2-Diacyl-sn-glycerol <=> ADP + Phosphatidate (R02240, EC 2.7.1.107). Catalysed by diacylglycerol kinase (ATP): dgkA (SFSGTM_00560).
- ADP <=> ATP. ATP + NDP <=> ADP + Nucleoside triphosphate (R00331, EC 2.7.4.6). Catalysed by nucleoside-diphosphate kinase: ndk (SFSGTM_24130).
- L-Glutamate 5-semialdehyde <=> L-Glutamyl 5-phosphate. L-Glutamate 5-semialdehyde + Orthophosphate + NADP+ <=> L-Glutamyl 5-phosphate + NADPH + H+ (R03313, EC 1.2.1.41). Catalysed by glutamate-5-semialdehyde dehydrogenase: proA (SFSGTM_25780).
- N-Acetyl-L-glutamate 5-semialdehyde <=> N-Acetyl-L-glutamate 5-phosphate. N-Acetyl-L-glutamate 5-semialdehyde + Orthophosphate + NADP+ <=> N-Acetyl-L-glutamate 5-phosphate + NADPH + H+ (R03443, EC 1.2.1.38). Catalysed by N-acetyl-gamma-glutamyl-phosphate reductase: argC (SFSGTM_29050).
- S-Adenosylmethioninamine + Putrescine <=> Spermidine. S-Adenosylmethioninamine + Putrescine <=> 5'-Methylthioadenosine + Spermidine (R01920, EC 2.5.1.16). Catalysed by spermidine synthase: speE (SFSGTM_22480).
- sn-Glycerol 3-phosphate <=> Glycerone phosphate. sn-Glycerol 3-phosphate + NAD+ <=> Glycerone phosphate + NADH + H+ (R00842, EC 1.1.1.94). Catalysed by glycerol-3-phosphate dehydrogenase (NAD(P)+): gpsA (SFSGTM_04950).
- sn-Glycerol 3-phosphate <=> Glycerone phosphate. sn-Glycerol 3-phosphate + NADP+ <=> Glycerone phosphate + NADPH + H+ (R00844, EC 1.1.1.94). Catalysed by glycerol-3-phosphate dehydrogenase (NAD(P)+): gpsA.
- sn-Glycerol 3-phosphate <=> 1-Acyl-sn-glycerol 3-phosphate. Acyl phosphate + sn-Glycerol 3-phosphate <=> 1-Acyl-sn-glycerol 3-phosphate + Orthophosphate (R12241, EC 2.3.1.275). Catalysed by acyl phosphate:glycerol-3-phosphate acyltransferase: plsY (SFSGTM_23160).
- D-Ribulose 5-phosphate <=> D-Xylulose 5-phosphate (R01529, EC 5.1.3.1). Catalysed by ribulose-phosphate 3-epimerase: rpe (SFSGTM_26780).
- 2-Polyprenyl-6-methoxy-1,4-benzoquinone <=> 2-Polyprenyl-3-methyl-6-methoxy-1,4-benzoquinone. 2-Polyprenyl-6-methoxy-1,4-benzoquinone + S-Adenosyl-L-methionine <=> 2-Polyprenyl-3-methyl-6-methoxy-1,4-benzoquinone + S-Adenosyl-L-homocysteine (R08774). Catalysed by demethylmenaquinone methyltransferase / 2-methoxy-6-polyprenyl-1,4-benzoquinol methylase: ubiE.
- 2-Polyprenyl-3-methyl-6-methoxy-1,4-benzoquinone <=> 2-Polyprenyl-3-methyl-5-hydroxy-6-methoxy-1,4-benzoquinone. 2-Polyprenyl-3-methyl-6-methoxy-1,4-benzoquinone + Reduced acceptor + Oxygen <=> 2-Polyprenyl-3-methyl-5-hydroxy-6-methoxy-1,4-benzoquinone + Acceptor + H2O (R08775, EC 1.14.13.-). Catalysed by 3-demethoxyubiquinol 3-hydroxylase: coq7.
- D-Fructose 1,6-bisphosphate <=> Glycerone phosphate + D-Glyceraldehyde 3-phosphate (R01068, EC 4.1.2.13). Catalysed by fructose-bisphosphate aldolase, class II: SFSGTM_30100, fba (SFSGTM_31410).
- D-Glyceraldehyde 3-phosphate <=> Glycerone phosphate (R01015, EC 5.3.1.1). Catalysed by triosephosphate isomerase (TIM): tpiA (SFSGTM_25300).
- D-Glyceraldehyde 3-phosphate <=> 3-Phospho-D-glyceroyl phosphate. D-Glyceraldehyde 3-phosphate + Orthophosphate + NAD+ <=> 3-Phospho-D-glyceroyl phosphate + NADH + H+ (R01061, EC 1.2.1.12). Catalysed by glyceraldehyde 3-phosphate dehydrogenase (phosphorylating): gapA_2 (SFSGTM_31380).
- D-Glyceraldehyde 3-phosphate + D-Fructose 6-phosphate <=> D-Erythrose 4-phosphate + D-Xylulose 5-phosphate. D-Fructose 6-phosphate + D-Glyceraldehyde 3-phosphate <=> D-Erythrose 4-phosphate + D-Xylulose 5-phosphate (R01067, EC 2.2.1.1). Catalysed by transketolase: SFSGTM_15420.
- D-Glyceraldehyde 3-phosphate + Sedoheptulose 7-phosphate <=> D-Xylulose 5-phosphate + D-Ribose 5-phosphate. Sedoheptulose 7-phosphate + D-Glyceraldehyde 3-phosphate <=> D-Ribose 5-phosphate + D-Xylulose 5-phosphate (R01641, EC 2.2.1.1). Catalysed by transketolase: SFSGTM_15420.
- D-Ribose 5-phosphate <=> 5-Phospho-alpha-D-ribose 1-diphosphate. ATP + D-Ribose 5-phosphate <=> AMP + 5-Phospho-alpha-D-ribose 1-diphosphate (R01049, EC 2.7.6.1). Catalysed by ribose-phosphate pyrophosphokinase: prs (SFSGTM_05580).
- D-Ribose 5-phosphate <=> D-Ribulose 5-phosphate (R01056, EC 5.3.1.6). Catalysed by ribose 5-phosphate isomerase A: rpiA (SFSGTM_27460).
- D-Glyceraldehyde 3-phosphate + Sedoheptulose 7-phosphate <=> D-Erythrose 4-phosphate + D-Fructose 6-phosphate. Sedoheptulose 7-phosphate + D-Glyceraldehyde 3-phosphate <=> D-Erythrose 4-phosphate + D-Fructose 6-phosphate (R08575, EC 2.2.1.2). Catalysed by transaldolase: SFSGTM_15890.
- D-Fructose 6-phosphate <=> D-Fructose 1,6-bisphosphate. D-Fructose 1,6-bisphosphate + H2O <=> D-Fructose 6-phosphate + Orthophosphate (R00762, EC 3.1.3.11). Catalysed by fructose-1,6-bisphosphatase I: fbp_2 (SFSGTM_30800).
- Indole <=> L-Tryptophan. L-Serine + Indole <=> L-Tryptophan + H2O (R00674, EC 4.2.1.20). Catalysed by tryptophan synthase alpha chain: trpA; tryptophan synthase beta chain: trpB.
- Agmatine <=> Putrescine. Agmatine + H2O <=> Putrescine + Urea (R01157, EC 3.5.3.11). Catalysed by agmatinase: speB (SFSGTM_03190).
- Isocitrate <=> Oxalosuccinate. Isocitrate + NADP+ <=> Oxalosuccinate + NADPH + H+ (R01899, EC 1.1.1.42). Catalysed by isocitrate dehydrogenase: icd (SFSGTM_06890).
- Oxalosuccinate <=> 2-Oxoglutarate. Oxalosuccinate <=> 2-Oxoglutarate + CO2 (R00268, EC 1.1.1.42). Catalysed by isocitrate dehydrogenase: icd.
- D-Glucose 1-phosphate <=> alpha-D-Glucose 6-phosphate (R00959, EC 5.4.2.2). Catalysed by phosphomannomutase / phosphoglucomutase: pgm.
- alpha-D-Glucose 6-phosphate <=> beta-D-Glucose 6-phosphate (R02739, EC 5.1.3.15). Catalysed by glucose-6-phosphate 1-epimerase: SFSGTM_10210.
- beta-D-Glucose 6-phosphate <=> D-Glucono-1,5-lactone 6-phosphate. beta-D-Glucose 6-phosphate + NADP+ <=> D-Glucono-1,5-lactone 6-phosphate + NADPH + H+ (R02736, EC 1.1.1.363, 1.1.1.49). Catalysed by glucose-6-phosphate 1-dehydrogenase: zwf_1 (SFSGTM_23830), zwf_2 (SFSGTM_30390).
- D-Glucono-1,5-lactone 6-phosphate <=> 6-Phospho-D-gluconate. D-Glucono-1,5-lactone 6-phosphate + H2O <=> 6-Phospho-D-gluconate (R02035, EC 3.1.1.31). Catalysed by 6-phosphogluconolactonase: nagB (SFSGTM_09330).
- 6-Phospho-D-gluconate <=> D-Ribulose 5-phosphate. 6-Phospho-D-gluconate + NADP+ <=> D-Ribulose 5-phosphate + CO2 + NADPH + H+ (R01528, EC 1.1.1.44). Catalysed by 6-phosphogluconate dehydrogenase: gndA (SFSGTM_23840).
- 6-Phospho-D-gluconate <=> D-Ribulose 5-phosphate. 6-Phospho-D-gluconate + NAD+ <=> D-Ribulose 5-phosphate + CO2 + NADH + H+ (R10221, EC 1.1.1.343). Catalysed by 6-phosphogluconate dehydrogenase: gndA.
- beta-D-Glucose 6-phosphate <=> D-Glucono-1,5-lactone 6-phosphate. beta-D-Glucose 6-phosphate + NAD+ <=> D-Glucono-1,5-lactone 6-phosphate + NADH + H+ (R10907, EC 1.1.1.363). Catalysed by glucose-6-phosphate 1-dehydrogenase: zwf_1, zwf_2.
- D-Glucose 1-phosphate <=> D-Glucose 6-phosphate (R08639, EC 5.4.2.2). Catalysed by phosphomannomutase / phosphoglucomutase: pgm.
- D-Glucose 6-phosphate <=> D-Glucose. ATP + D-Glucose <=> ADP + D-Glucose 6-phosphate (R00299, EC 2.7.1.2). Catalysed by glucokinase: glk_1 (SFSGTM_19830), glk_2 (SFSGTM_21810).
- 1D-myo-Inositol 3-phosphate <=> myo-Inositol. 1D-myo-Inositol 3-phosphate + H2O <=> myo-Inositol + Orthophosphate (R01187, EC 3.1.3.25). Catalysed by myo-inositol-1(or 4)-monophosphatase: SFSGTM_31360.
- Starch <=> D-Glucose 1-phosphate. Starch + Orthophosphate <=> Amylose + D-Glucose 1-phosphate (R02111, EC 2.4.1.1). Catalysed by glycogen phosphorylase: glgP (SFSGTM_19770), SFSGTM_30290.
- Succinate <=> Succinyl-CoA. ATP + Succinate + CoA <=> ADP + Orthophosphate + Succinyl-CoA (R00405, EC 6.2.1.5). Catalysed by succinyl-CoA synthetase alpha subunit: sucD (SFSGTM_10690); succinyl-CoA synthetase beta subunit: sucC (SFSGTM_10680).
- Succinate <=> Fumarate. Quinone + Succinate <=> Hydroquinone + Fumarate (R02164, EC 1.3.5.1). Catalysed by succinate dehydrogenase flavoprotein subunit: SFSGTM_03590; succinate dehydrogenase iron-sulfur subunit: sdhB (SFSGTM_03600); succinate dehydrogenase cytochrome b subunit: sdhC (SFSGTM_03570); succinate dehydrogenase membrane anchor subunit: sdhD (SFSGTM_03580).
- L-Threonine <=> 2-Oxobutanoate. L-Threonine <=> 2-Oxobutanoate + Ammonia (R00996, EC 4.3.1.19). Catalysed by threonine dehydratase: ilvA.
- Fe-coproporphyrin III <=> Coproporphyrin III. Fe-coproporphyrin III + 2 H+ <=> Coproporphyrin III + Fe2+ (R11329, EC 4.99.1.9). Catalysed by protoporphyrin/coproporphyrin ferrochelatase: hemH.
- Aminofructose 6-phosphate <=> Iminoerythrose 4-phosphate. Aminofructose 6-phosphate + D-Ribose 5-phosphate <=> Iminoerythrose 4-phosphate + Sedoheptulose 7-phosphate (R06590, EC 2.2.1.1). Catalysed by transketolase: SFSGTM_15420.
- AMP <=> ADP. ATP + AMP <=> 2 ADP (R00127, EC 2.7.4.3). Catalysed by adenylate kinase: adK (SFSGTM_19920).
- IMP <=> 1-(5'-Phosphoribosyl)-5-formamido-4-imidazolecarboxamide. IMP + H2O <=> 1-(5'-Phosphoribosyl)-5-formamido-4-imidazolecarboxamide (R01127, EC 3.5.4.10). Catalysed by phosphoribosylaminoimidazolecarboxamide formyltransferase / IMP cyclohydrolase: purH (SFSGTM_20020).
- IMP <=> Xanthosine 5'-phosphate. IMP + NAD+ + H2O <=> Xanthosine 5'-phosphate + NADH + H+ (R01130, EC 1.1.1.205). Catalysed by IMP dehydrogenase: guaB (SFSGTM_12300).
- Xanthosine 5'-phosphate <=> Xanthosine. Xanthosine 5'-phosphate + H2O <=> Xanthosine + Orthophosphate (R02719, EC 3.1.3.5). Catalysed by 5'/3'-nucleotidase: surE (SFSGTM_23940).
- Sulfate <=> Adenylyl sulfate. ATP + Sulfate <=> Diphosphate + Adenylyl sulfate (R00529, EC 2.7.7.4). Catalysed by sulfate adenylyltransferase subunit 1: SFSGTM_14870; sulfate adenylyltransferase: sopT (SFSGTM_26040).
- 5-Phosphoribosylamine <=> 5-Phospho-alpha-D-ribose 1-diphosphate. 5-Phosphoribosylamine + Diphosphate + L-Glutamate <=> L-Glutamine + 5-Phospho-alpha-D-ribose 1-diphosphate + H2O (R01072, EC 2.4.2.14). Catalysed by amidophosphoribosyltransferase: purF (SFSGTM_24920).
- L-Leucine <=> 4-Methyl-2-oxopentanoate. L-Leucine + 2-Oxoglutarate <=> 4-Methyl-2-oxopentanoate + L-Glutamate (R01090, EC 2.6.1.42). Catalysed by branched-chain amino acid aminotransferase: ilvE.
- beta-D-Glucose <=> beta-D-Glucose 6-phosphate. ATP + beta-D-Glucose <=> ADP + beta-D-Glucose 6-phosphate (R01600, EC 2.7.1.2). Catalysed by glucokinase: glk_1, glk_2.
- Apo-[acyl-carrier protein] <=> Acyl-carrier protein. CoA + Apo-[acyl-carrier protein] <=> Adenosine 3',5'-bisphosphate + Acyl-carrier protein (R01625, EC 2.7.8.7). Catalysed by holo-[acyl-carrier protein] synthase: acpS (SFSGTM_25630).
- alpha-D-Glucose <=> alpha-D-Glucose 6-phosphate. ATP + alpha-D-Glucose <=> ADP + alpha-D-Glucose 6-phosphate (R01786, EC 2.7.1.2). Catalysed by glucokinase: glk_1, glk_2.
- N-Acetylornithine <=> N-Acetyl-L-glutamate 5-semialdehyde. N-Acetylornithine + 2-Oxoglutarate <=> N-Acetyl-L-glutamate 5-semialdehyde + L-Glutamate (R02283, EC 2.6.1.11). Catalysed by acetylornithine/N-succinyldiaminopimelate aminotransferase: argD (SFSGTM_07800).
- 5-Phosphoribosylamine <=> 5'-Phosphoribosylglycinamide. ATP + 5-Phosphoribosylamine + Glycine <=> ADP + Orthophosphate + 5'-Phosphoribosylglycinamide (R04144, EC 6.3.4.13). Catalysed by phosphoribosylamine---glycine ligase: purD (SFSGTM_20010).
- 5'-Phosphoribosylglycinamide <=> 5'-Phosphoribosyl-N-formylglycinamide. 10-Formyltetrahydrofolate + 5'-Phosphoribosylglycinamide <=> Tetrahydrofolate + 5'-Phosphoribosyl-N-formylglycinamide (R04325, EC 2.1.2.2). Catalysed by phosphoribosylglycinamide formyltransferase 1: purN (SFSGTM_31290).
- 5'-Phosphoribosyl-N-formylglycinamide <=> 2-(Formamido)-N1-(5'-phosphoribosyl)acetamidine. ATP + 5'-Phosphoribosyl-N-formylglycinamide + L-Glutamine + H2O <=> ADP + Orthophosphate + 2-(Formamido)-N1-(5'-phosphoribosyl)acetamidine + L-Glutamate (R04463, EC 6.3.5.3). Catalysed by phosphoribosylformylglycinamidine synthase: purL (SFSGTM_10090).
- 2-(Formamido)-N1-(5'-phosphoribosyl)acetamidine <=> Aminoimidazole ribotide. ATP + 2-(Formamido)-N1-(5'-phosphoribosyl)acetamidine <=> ADP + Orthophosphate + Aminoimidazole ribotide (R04208, EC 6.3.3.1). Catalysed by phosphoribosylformylglycinamidine cyclo-ligase: purM (SFSGTM_01300).
- Aminoimidazole ribotide <=> 5-Carboxyamino-1-(5-phospho-D-ribosyl)imidazole. ATP + Aminoimidazole ribotide + HCO3- <=> ADP + Orthophosphate + 5-Carboxyamino-1-(5-phospho-D-ribosyl)imidazole (R07404, EC 6.3.4.18). Catalysed by 5-(carboxyamino)imidazole ribonucleotide synthase: purK (SFSGTM_31260).
- 5-Carboxyamino-1-(5-phospho-D-ribosyl)imidazole <=> 1-(5-Phospho-D-ribosyl)-5-amino-4-imidazolecarboxylate (R07405, EC 5.4.99.18). Catalysed by 5-(carboxyamino)imidazole ribonucleotide mutase: purE (SFSGTM_31250).
- 1-(5-Phospho-D-ribosyl)-5-amino-4-imidazolecarboxylate <=> 1-(5'-Phosphoribosyl)-5-amino-4-(N-succinocarboxamide)-imidazole. ATP + 1-(5-Phospho-D-ribosyl)-5-amino-4-imidazolecarboxylate + L-Aspartate <=> ADP + Orthophosphate + 1-(5'-Phosphoribosyl)-5-amino-4-(N-succinocarboxamide)-imidazole (R04591, EC 6.3.2.6). Catalysed by phosphoribosylaminoimidazole-succinocarboxamide synthase: purC (SFSGTM_01310).
- 1-(5'-Phosphoribosyl)-5-amino-4-imidazolecarboxamide <=> 1-(5'-Phosphoribosyl)-5-formamido-4-imidazolecarboxamide. 10-Formyltetrahydrofolate + 1-(5'-Phosphoribosyl)-5-amino-4-imidazolecarboxamide <=> Tetrahydrofolate + 1-(5'-Phosphoribosyl)-5-formamido-4-imidazolecarboxamide (R04560, EC 2.1.2.3). Catalysed by phosphoribosylaminoimidazolecarboxamide formyltransferase / IMP cyclohydrolase: purH.
- 5'-Phosphoribosylglycinamide <=> 5'-Phosphoribosyl-N-formylglycinamide. Formate + ATP + 5'-Phosphoribosylglycinamide <=> ADP + Orthophosphate + 5'-Phosphoribosyl-N-formylglycinamide (R06974, EC 6.3.1.21). Catalysed by phosphoribosylglycinamide formyltransferase 2: purT (SFSGTM_08310).
- 2-Octaprenyl-6-methoxy-1,4-benzoquinone <=> 2-Octaprenyl-3-methyl-6-methoxy-1,4-benzoquinone. 2-Octaprenyl-6-methoxy-1,4-benzoquinone + S-Adenosyl-L-methionine <=> 2-Octaprenyl-3-methyl-6-methoxy-1,4-benzoquinone + S-Adenosyl-L-homocysteine (R04990). Catalysed by demethylmenaquinone methyltransferase / 2-methoxy-6-polyprenyl-1,4-benzoquinol methylase: ubiE.
- 2-Octaprenyl-3-methyl-5-hydroxy-6-methoxy-1,4-benzoquinone <=> Ubiquinone-8. 2-Octaprenyl-3-methyl-5-hydroxy-6-methoxy-1,4-benzoquinone + S-Adenosyl-L-methionine <=> Ubiquinone-8 + S-Adenosyl-L-homocysteine (R05614, EC 2.1.1.64). Catalysed by 2-polyprenyl-6-hydroxyphenyl methylase / 3-demethylubiquinone-9 3-methyltransferase: ubiG.
- D-Fructose <=> D-Fructose 6-phosphate. ATP + D-Fructose <=> ADP + D-Fructose 6-phosphate (R00760, EC 2.7.1.4). Catalysed by fructokinase: scrK (SFSGTM_16960).
- UDP-glucose <=> Sucrose 6'-phosphate. UDP-glucose + D-Fructose 6-phosphate <=> UDP + Sucrose 6'-phosphate (R00766, EC 2.4.1.14). Catalysed by sucrose-phosphate synthase: sps (SFSGTM_16970).
- Prephytoene diphosphate <=> all-trans-Phytoene + Diphosphate (R07270, EC 2.5.1.32). Catalysed by 15-cis-phytoene synthase: SFSGTM_17700.

Other genes on the map
- plsX (SFSGTM_18310): phosphate acyltransferase [K03621; EC 2.3.1.274]
- SFSGTM_29660: hydrolase [K12251; EC 3.5.1.53]

Modules complete in this genome
- Valine/isoleucine biosynthesis, pyruvate => valine / 2-oxobutanoate => isoleucine (M00019)
- Shikimate pathway, phosphoenolpyruvate + erythrose-4P => chorismate (M00022)
- Tryptophan biosynthesis, chorismate => tryptophan (M00023)
- Histidine biosynthesis, PRPP => histidine (M00026)
- Ubiquinone biosynthesis, prokaryotes, chorismate (+ polyprenyl-PP) => ubiquinol (M00117)
- Threonine biosynthesis, aspartate => homoserine => threonine (M00018)
- Heme biosynthesis, plants and bacteria, glutamate => heme (M00121)
- Leucine biosynthesis, 2-oxoisovalerate => 2-oxoisocaproate (M00432)
- dTDP-L-Rha biosynthesis, Glc-1P => dTDP-L-Rha (M00793)

Related pathways
- Glycolysis / Gluconeogenesis; Citrate cycle (TCA cycle); Pentose phosphate pathway; Ubiquinone and other terpenoid-quinone biosynthesis; Arginine biosynthesis; Purine metabolism; Alanine, aspartate and glutamate metabolism; Glycine, serine and threonine metabolism; Monobactam biosynthesis; Cysteine and methionine metabolism; Valine, leucine and isoleucine degradation; Valine, leucine and isoleucine biosynthesis; Lysine biosynthesis; Carbapenem biosynthesis; Histidine metabolism; Tryptophan metabolism; Phenylalanine, tyrosine and tryptophan biosynthesis; Novobiocin biosynthesis; Phenazine biosynthesis; Cyanoamino acid metabolism; Starch and sucrose metabolism; Streptomycin biosynthesis; Polyketide sugar unit biosynthesis; Acarbose and validamycin biosynthesis; Glycerophospholipid metabolism; Glyoxylate and dicarboxylate metabolism; Butanoate metabolism; Riboflavin metabolism; Pantothenate and CoA biosynthesis; Porphyrin metabolism; Terpenoid backbone biosynthesis; Carotenoid biosynthesis; Biosynthesis of various plant secondary metabolites; Biosynthesis of vancomycin group antibiotics
